Fatty acid biosynthesis in Catenibacterium mitsuokai
Subsystem of Catenibacterium_mitsuokai (ChildrenGutMicrobialGEMs), a genome-scale metabolic model of Catenibacterium mitsuokai. It holds 16 reactions.

1. (3R)-3-Hydroxyoctanoyl-[acyl-carrier-protein]:NADP+ oxidoreductase, EC 1.1.1.100
   NADP + (R)-3-Hydroxyoctanoyl-[acyl-carrier protein] <-> H+ + NADPH + 3-oxooctanoyl-acp  (cytosol)

2. (3R)-3-Hydroxytetradecanoyl-[acyl-carrier-protein]:NADP+, EC 1.1.1.100
   NADP + HMA <-> H+ + NADPH + 3-oxotetradecanoyl-acp  (cytosol)

3. (3R)-3-Hydroxyhexanoyl-[acyl-carrier-protein]:NADP+ oxidoreductase, EC 1.1.1.100
   NADP + D-3-Hydroxyhexanoyl-[acp] <-> H+ + NADPH + 3-Oxohexanoyl-[acp]  (cytosol)

4. (3R)-3-Hydroxydodecanoyl-[acyl-carrier-protein]:NADP+ oxidoreductase, EC 1.1.1.100
   NADP + D-3-Hydroxydodecanoyl-[acp] <-> H+ + NADPH + 3-oxododecanoyl-acp  (cytosol)

5. (3R)-3-Hydroxypalmitoyl-[acyl-carrier-protein]:NADP+ oxidoreductase, EC 1.1.1.100
   NADP + R-3-hydroxypalmitoyl-acyl-carrierprotein- <-> H+ + NADPH + 3-oxohexadecanoyl-acp  (cytosol)

6. (3R)-3-Hydroxybutanoyl-[acyl-carrier protein]:NADP+ oxidoreductase, EC 1.1.1.100
   NADP + (R)-3-Hydroxybutanoyl-[acyl-carrier protein] <-> H+ + NADPH + Acetoacetyl-ACP  (cytosol)

7. (3R)-3-Hydroxydecanoyl-[acyl-carrier-protein]:NADP+ oxidoreductase, EC 1.1.1.100
   NADP + (R)-3-Hydroxydecanoyl-[acyl-carrier protein] <-> H+ + NADPH + 3-oxodecanoyl-acp  (cytosol)

8. butyryl-[acyl-carrier protein]:malonyl-[acyl-carrier-protein], EC 2.3.1.179
   H+ + Malonyl-acyl-carrierprotein- + Butyryl-ACP -> CO2 + ACP + 3-Oxohexanoyl-[acp]  (cytosol)

9. malonyl-ACP:[acyl-carrier-protein] transferase, EC 2.3.1.0
   ACP + Malonyl-CoA <-> CoA + Malonyl-acyl-carrierprotein-  (cytosol)

10. hexanoyl-[acyl-carrier protein]:malonyl-[acyl-carrier-protein], EC 2.3.1.179
   H+ + Malonyl-acyl-carrierprotein- + Hexanoyl-ACP -> CO2 + ACP + 3-oxooctanoyl-acp  (cytosol)

11. acetyl-CoA:[acyl-carrier-protein] S-acetyltransferase, EC 2.3.1.179
   Acetyl-CoA + ACP <-> CoA + Acetyl-ACP  (cytosol)

12. Acyl-[acyl-carrier-protein]:malonyl-[acyl-carrier-protein], EC 2.3.1.179
   H+ + Malonyl-acyl-carrierprotein- + Acetyl-ACP -> CO2 + ACP + Acetoacetyl-ACP  (cytosol)

13. dodecanoyl-[acyl-carrier-protein]:malonyl-[acyl-carrier-protein], EC 2.3.1.179
   H+ + Malonyl-acyl-carrierprotein- + Dodecanoyl-ACP -> CO2 + ACP + 3-oxotetradecanoyl-acp  (cytosol)

14. Decanoyl-[acyl-carrier protein]:malonyl-[acyl-carrier-protein], EC 2.3.1.179
   H+ + Malonyl-acyl-carrierprotein- + Decanoyl-ACP -> CO2 + ACP + 3-oxododecanoyl-acp  (cytosol)

15. Tetradecanoyl-[acyl-carrier protein]:malonyl-[acyl-carrier-protein], EC 2.3.1.179
   H+ + Malonyl-acyl-carrierprotein- + Myristoyl-ACP -> CO2 + ACP + 3-oxohexadecanoyl-acp  (cytosol)

16. Octanoyl-[acyl-carrier protein]:malonyl-[acyl-carrier-protein], EC 2.3.1.179
   H+ + Malonyl-acyl-carrierprotein- + Octanoyl-ACP -> CO2 + ACP + 3-oxodecanoyl-acp  (cytosol)